Ascorbate and aldarate metabolism in Lacticaseibacillus rhamnosus
Subsystem of Lactobacillus rhamnosus strain 319_LRHA (Tjmoutinho/Lactobacillus), a genome-scale metabolic model of Lacticaseibacillus rhamnosus. It holds 3 reactions and 3 genes.
The model file names no subsystems; reactions are grouped by the subsystem or pathway that their identifiers have in BiGG, VMH, KEGG or MetaCyc, so a group may be only a fragment of its pathway.

1. galactarate hydro-lyase (5-dehydro-4-deoxy-D-glucarate-forming) (rxn03887_c), EC 4.2.1.42
   D-Mucic acid => H2O + 5-Dehydro-4-deoxy-D-glucarate  (cytosol)
   Genes: 47715__SBML_DOTiSBML_DOT__peg_._373

2. L-ascorbate 6-phosphate lactonase (rxn07492_c), EC 3.1.1.-
   H2O + L-Ascorbate 6-phosphate => 3-keto-L-gulonate-6-phosphate  (cytosol)
   Genes: 47715__SBML_DOTiSBML_DOT__peg_._2658

3. rxn07493 (rxn07493_c), EC 2.7.7.-, 2.7.7.69
   Phosphate + H+ + GDP-L-galactose <=> GDP + L-Galactose 1-phosphate  (cytosol)
   Genes: 47715__SBML_DOTiSBML_DOT__peg_._2300

Genes: 47715__SBML_DOTiSBML_DOT__peg_._373, 47715__SBML_DOTiSBML_DOT__peg_._2658, 47715__SBML_DOTiSBML_DOT__peg_._2300